MetaCyc:L-valine degradation I in an organism or community that the file does not name
Subsystem of Model Exported from COBRA Toolbox (emilpaulitz/PCM), a genome-scale metabolic model of an organism or community that the file does not name. It holds 4 reactions and 26 genes.

1. L-Valine:2-oxoglutarate aminotransferase (R01214), EC 2.6.1.42
   alpha-Ketoglutarate, 2-Oxoglutarate + L-Valine <=> Glutamate + 3-Methyl-2-oxobutanoate  (chloroplast)
   Genes: LOC117837337

2. 3-methyl-2-oxobutanoate:NAD+ oxidoreductase (CoA-mehtylpropanoylating) (R01210), EC 1.2.1.25
   Nicotinamide adenine dinucleotide + Coenzyme A + 3-Methyl-2-oxobutanoate => Nicotinamide adenine dinucleotide - reduced + CO2, carbon dioxide + 2-Methylpropanoyl-CoA  (chloroplast)
   Genes: lcl_NC_048269.1_prot_XP_034602259.1_3345 or lcl_NC_048269.1_prot_XP_034602260.1_3346
   Note: Evidence and GPR from Uniprot or BRENDA

3. (S)-3-hydroxyisobutyryl-CoA hydro-lyase (R04224), EC 4.2.1.17
   H2O, water + 2-Methylprop-2-enoyl-CoA <=> (S)-3-Hydroxyisobutyryl-CoA  (chloroplast)
   Genes: Naga_100220g12 or Naga_100034g21 or Naga_100466g3 or Naga_100113g7 or Naga_100196g7 or Naga_100268g10 or Naga_100001g38 or Naga_100006g36 or Naga_100006g32
   Note: Evidence and GPR from Uniprot or BRENDA

4. (S)-3-hydroxyisobutyryl-CoA hydrolase (R05064), EC 3.1.2.4
   H2O, water + (S)-3-Hydroxyisobutyryl-CoA => Coenzyme A + 4 H+, proton + (S)-3-Hydroxyisobutyrate  (chloroplast)
   Genes: Potri.006G264200 or Potri.010G170200 or Potri.006G277300 or Potri.018G018800 or Potri.T131000 or Potri.018G004100 or Potri.T151600 or Potri.002G057700 or Potri.001G156900 or Potri.018G004200 or Potri.006G264250 or Potri.014G057400 or Potri.014G179000 or Potri.006G155700
   Note: Evidence and GPR from Uniprot or BRENDA

Genes: LOC117837337, lcl_NC_048269.1_prot_XP_034602259.1_3345, lcl_NC_048269.1_prot_XP_034602260.1_3346, Naga_100220g12, Naga_100034g21, Naga_100466g3, Naga_100113g7, Naga_100196g7, Naga_100268g10, Naga_100001g38, Naga_100006g36, Naga_100006g32, Potri.006G264200, Potri.010G170200, Potri.006G277300, Potri.018G018800, Potri.T131000, Potri.018G004100, Potri.T151600, Potri.002G057700, Potri.001G156900, Potri.018G004200, Potri.006G264250, Potri.014G057400, Potri.014G179000, Potri.006G155700